Acacae.tcds.top4.gramPosN.cim8.manual (NoraBeier/cAAMsGEMs_of_SIHUMIx): Lysine biosynthesis
Organism: an organism or community that the file does not name
3 reactions and 2 genes.
The model file names no subsystems; reactions are grouped by the subsystem or pathway that their identifiers have in BiGG, VMH, KEGG or MetaCyc, so a group may be only a fragment of its pathway.

1. L-2,3,4,5-tetrahydrodipicolinate N2-acetyltransferase (THPAT), EC 2.3.1.-, 2.3.1.89
   Acetyl-CoA + H2O + 2,3,4,5-Tetrahydrodipicolinate ⇌ Coenzyme A + N-Acetyl-L-2-amino-6-oxopimelate  (cytosol)
   Genes: lcl_CP036345_1_prot_QMW70470_1_758

2. E N-acetyl-L,L-diaminopimelate aminotransferase (ADAPAT), EC 2.6.1.-
   L-Glutamate + N-Acetyl-L-2-amino-6-oxopimelate ⇌ 2-Oxoglutarate + N6-Acetyl-LL-2,6-diaminoheptanedioate  (cytosol)
   Genes: lcl_CP036345_1_prot_QMW71133_1_1469

3. N-acetyl-L,L-diaminopimelate deacetylase (DAPDA), EC 3.5.1.47
   H2O + N6-Acetyl-LL-2,6-diaminoheptanedioate ⇌ LL-2,6-Diaminoheptanedioate + Acetate  (cytosol)

Genes: lcl_CP036345_1_prot_QMW71133_1_1469, lcl_CP036345_1_prot_QMW70470_1_758